Lactobacillus reuteri strain 103p (Tjmoutinho/Lactobacillus): Starch and sucrose metabolism
Organism: Limosilactobacillus reuteri
6 reactions and 5 genes.
The model file names no subsystems; reactions are grouped by the subsystem or pathway that their identifiers have in BiGG, VMH, KEGG or MetaCyc, so a group may be only a fragment of its pathway.

1. alpha,alpha-Trehalose:orthophosphate beta-D-glucosyltransferase (rxn01966_c), EC 2.4.1.64
   Phosphate + TRHL ⇌ D-Glucose + beta-D-Glucose 1-phosphate  (cytosol)
   Genes: 1598_._345_._peg_._970

2. Maltose:phosphate 1-beta-D-glucosyltransferase (rxn01132_c), EC 2.4.1.8
   Phosphate + Maltose ⇌ D-Glucose + beta-D-Glucose 1-phosphate  (cytosol)
   Genes: 1598_._345_._peg_._970

3. Maltodextrin glucosidase (maltotriose) (rxn05746_c), EC 2.4.1.8, 3.2.1.20
   H2O + Amylotriose ⇌ D-Glucose + Maltose  (cytosol)
   Genes: 1598_._345_._peg_._1101

4. maltose glucohydrolase (rxn00022_c), EC 3.2.1.20
   H2O + Maltose → 2 D-Glucose  (cytosol)
   Genes: 1598_._345_._peg_._1101 or 1598_._345_._peg_._800

5. beta-D-Glucose 1-phosphate 1,6-phosphomutase (rxn01967_c), EC 5.4.2.6
   beta-D-Glucose 1-phosphate ⇌ beta-D-Glucose 6-phosphate  (cytosol)
   Genes: 1598_._345_._peg_._969 or 1598_._345_._peg_._969

6. sucrose:phosphate alpha-D-glucosyltransferase (rxn00577_c), EC 2.4.1.7
   Phosphate + Sucrose ⇌ D-Fructose + Glucose-1-phosphate  (cytosol)
   Genes: 1598_._345_._peg_._1377

Genes: 1598_._345_._peg_._1101, 1598_._345_._peg_._800, 1598_._345_._peg_._970, 1598_._345_._peg_._969, 1598_._345_._peg_._1377